One subsystem of GCF_002902945.1 (allons42/eBiota), a genome-scale metabolic model of an organism or community that the file does not name: 4 reactions and 19 genes.
The model file names no subsystems; reactions are grouped by the subsystem or pathway that their identifiers have in BiGG, VMH, KEGG or MetaCyc, so a group may be only a fragment of its pathway.

1. L-arginine transport via ABC system, EC 3.6.3.21
   ATP [cytosol] + H2O [cytosol] + L-Arginine [extracellular space] → ADP [cytosol] + L-Arginine [cytosol] + H+ [cytosol] + Phosphate [cytosol]
   Genes: (WP_054930581.1 and WP_054933715.1) or (WP_054932242.1 and WP_176054366.1) or (WP_036004494.1 and WP_054929952.1 and WP_054930207.1 and WP_060600025.1)

2. L-lysine transport via ABC system, EC 3.6.3.21
   ATP [cytosol] + H2O [cytosol] + L-Lysine [extracellular space] → ADP [cytosol] + H+ [cytosol] + L-Lysine [cytosol] + Phosphate [cytosol]
   Genes: WP_036004494.1 and WP_054929952.1 and WP_054930207.1 and WP_060600025.1

3. Raffinose transport via ABC system (import)
   ATP [cytosol] + H2O [cytosol] + Raffinose [extracellular space] → ADP [cytosol] + H+ [cytosol] + Phosphate [cytosol] + Raffinose [cytosol]
   Genes: WP_035999640.1 and WP_054933073.1

4. L-threonine transport via ABC system
   ATP [cytosol] + H2O [cytosol] + L-Threonine [extracellular space] → ADP [cytosol] + H+ [cytosol] + Phosphate [cytosol] + L-Threonine [cytosol]
   Genes: (WP_012400004.1 and WP_035986146.1 and WP_054933937.1 and WP_060604066.1 and WP_176052290.1) or (WP_060604066.1 and WP_060607732.1 and WP_060609731.1 and WP_060610200.1 and WP_082433718.1)

Genes: WP_054930581.1, WP_054933715.1, WP_054932242.1, WP_176054366.1, WP_036004494.1, WP_054929952.1, WP_054930207.1, WP_060600025.1, WP_035999640.1, WP_054933073.1, WP_012400004.1, WP_035986146.1, WP_054933937.1, WP_060604066.1, WP_176052290.1, WP_060607732.1, WP_060609731.1, WP_060610200.1, WP_082433718.1

Subsystem: ATP-driven transport